# Lysosome - Cupriavidus necator H16
KEGG pathway reh04142
Organism: Cupriavidus necator H16 (Prokaryotes > Bacteria > Betaproteobacteria > Cupriavidus)
Derived from the reference map by orthology, which does not show that the pathway is active here.
Class: Cellular Processes > Transport and catabolism

Genes
* h16_B0016 (H16_B0016): putative beta-mannosidase [K01192; EC 3.2.1.25]
* h16_A1600 (H16_A1600): uncharacterized conserved protein [K13444; EC 1.8.3.7]
